Pyrimidine metabolism - Salmonella enterica subsp. enterica serovar Choleraesuis
KEGG pathway sec00240
Organism: Salmonella enterica subsp. enterica serovar Choleraesuis (Prokaryotes > Bacteria > Enterobacteria > Salmonella)
Genes are placed on KEGG's reference pathway by orthology. The organism may not use every step.
Class: Metabolism > Nucleotide metabolism

De novo pyrimidine biosynthesis, glutamine (+ PRPP) => UMP (module M00051, complete in this genome)
1. L-Glutamine => Carbamoyl phosphate. 2 ATP + L-Glutamine + HCO3- + H2O <=> 2 ADP + Orthophosphate + L-Glutamate + Carbamoyl phosphate (R00575, EC 6.3.5.5). Catalysed by carbamoyl-phosphate synthase large subunit: carB (SCH_0061); carbamoyl-phosphate synthase small subunit: carA (SCH_0060).
2. Carbamoyl phosphate => N-Carbamoyl-L-aspartate. Carbamoyl phosphate + L-Aspartate <=> Orthophosphate + N-Carbamoyl-L-aspartate (R01397, EC 2.1.3.2). Catalysed by aspartate carbamoyltransferase catalytic subunit: pyrB (SCH_4315); aspartate carbamoyltransferase regulatory subunit: pyrI (SCH_4314).
3. N-Carbamoyl-L-aspartate <=> (S)-Dihydroorotate. (S)-Dihydroorotate + H2O <=> N-Carbamoyl-L-aspartate (R01993, EC 3.5.2.3). Catalysed by dihydroorotase: pyrC (SCH_1111), dho (SCH_4300).
4. (S)-Dihydroorotate <=> Orotate. (S)-Dihydroorotate + Quinone <=> Orotate + Hydroquinone (R01868, EC 1.3.5.2). Catalysed by dihydroorotate dehydrogenase: pyrD (SCH_1011).
5. Orotate + 5-Phospho-alpha-D-ribose 1-diphosphate <=> Orotidine 5'-phosphate. Orotidine 5'-phosphate + Diphosphate <=> Orotate + 5-Phospho-alpha-D-ribose 1-diphosphate (R01870, EC 2.4.2.10). Catalysed by orotate phosphoribosyltransferase: pyrE (SCH_3656).
6. Orotidine 5'-phosphate => UMP. Orotidine 5'-phosphate <=> UMP + CO2 (R00965, EC 4.1.1.23). Catalysed by orotidine-5'-phosphate decarboxylase: pyrF (SCH_1702).

Pyrimidine deoxyribonucleotide biosynthesis, UDP => dTTP (module M00938, complete in this genome)
1. UDP => dUDP. dUDP + Thioredoxin disulfide + H2O <=> Thioredoxin + UDP (R02018, EC 1.17.4.1). Catalysed by ribonucleoside-diphosphate reductase alpha chain: nrdA (SCH_2280), nrdE (SCH_2741); ribonucleoside-diphosphate reductase beta chain: nrdB (SCH_2281), nrdF (SCH_2742).
2. dUDP <=> dUTP. ATP + dUDP <=> ADP + dUTP (R02331, EC 2.7.4.6). Catalysed by nucleoside-diphosphate kinase: ndk (SCH_2523).
3. dUTP => dUMP. dUTP + H2O <=> dUMP + Diphosphate (R02100, EC 3.6.1.23). Catalysed by dUTP diphosphatase: dut (SCH_3654).
4. dUMP => dTMP. dUMP + 5,10-Methylenetetrahydrofolate <=> Dihydrofolate + dTMP (R02101, EC 2.1.1.45). Catalysed by thymidylate synthase: thyA (SCH_2940).
5. dTMP => dTDP. ATP + dTMP <=> ADP + dTDP (R02094, EC 2.7.4.9). Catalysed by dTMP kinase: tmk (SCH_1150).
6. dTDP <=> dTTP. ATP + dTDP <=> ADP + dTTP (R02093, EC 2.7.4.6). Catalysed by nucleoside-diphosphate kinase: ndk.

Pyrimidine ribonucleotide biosynthesis, UMP => UDP/UTP,CDP/CTP (module M00052, complete in this genome)
1. UMP <=> UDP. ATP + UMP <=> ADP + UDP (R00158, EC 2.7.4.22). Catalysed by uridylate kinase: pyrH (SCH_0218).
2. UDP <=> UTP. ATP + UDP <=> ADP + UTP (R00156, EC 2.7.4.6). Catalysed by nucleoside-diphosphate kinase: ndk.
3. UTP => CTP. ATP + UTP + Ammonia <=> ADP + Orthophosphate + CTP (R00571, EC 6.3.4.2). Catalysed by CTP synthase: pyrG (SCH_2887). Alternatively: ATP + UTP + L-Glutamine + H2O <=> ADP + Orthophosphate + CTP + L-Glutamate (R00573, EC 6.3.4.2). Catalysed by CTP synthase: pyrG.
4. CTP <=> CDP. ATP + CDP <=> ADP + CTP (R00570, EC 2.7.4.6). Catalysed by nucleoside-diphosphate kinase: ndk.

Deoxyribonucleotide biosynthesis, ADP/GDP/CDP/UDP => dATP/dGTP/dCTP/dUTP (module M00053, complete in this genome)
1. ADP => dADP. dADP + Thioredoxin disulfide + H2O <=> Thioredoxin + ADP (R02017, EC 1.17.4.1). Catalysed by ribonucleoside-diphosphate reductase alpha chain: nrdA, nrdE; ribonucleoside-diphosphate reductase beta chain: nrdB, nrdF.
2. dADP => dATP. ATP + dADP <=> ADP + dATP (R01137, EC 2.7.4.6). Catalysed by nucleoside-diphosphate kinase: ndk.
3. New starting compound: GDP => dGDP. dGDP + Thioredoxin disulfide + H2O <=> GDP + Thioredoxin (R02019, EC 1.17.4.1). Catalysed by ribonucleoside-diphosphate reductase alpha chain: nrdA, nrdE; ribonucleoside-diphosphate reductase beta chain: nrdB, nrdF.
4. dGDP => dGTP. ATP + dGDP <=> ADP + dGTP (R01857, EC 2.7.4.6). Catalysed by nucleoside-diphosphate kinase: ndk.
5. New starting compound: CDP => dCDP. dCDP + Thioredoxin disulfide + H2O <=> Thioredoxin + CDP (R02024, EC 1.17.4.1). Catalysed by ribonucleoside-diphosphate reductase alpha chain: nrdA, nrdE; ribonucleoside-diphosphate reductase beta chain: nrdB, nrdF.
6. dCDP <=> dCTP. ATP + dCDP <=> ADP + dCTP (R02326, EC 2.7.4.6). Catalysed by nucleoside-diphosphate kinase: ndk.
7. New starting compound: UDP => dUDP. Reaction R02018 (nrdA, nrdE, nrdB, nrdF), as in step 1 of module M00938.
8. dUDP <=> dUTP. Reaction R02331 (ndk), as in step 2 of module M00938.

Further reactions
Uracil <=> 5,6-Dihydrouracil. 5,6-Dihydrouracil + NAD+ <=> Uracil + NADH + H+ (R00977, EC 1.3.1.1). Catalysed by dihydropyrimidine dehydrogenase (NAD+) subunit PreT: yeiT (SCH_2203); dihydropyrimidine dehydrogenase (NAD+) subunit PreA: yeiA (SCH_2204).
Thymine <=> (R)-5,6-Dihydrothymine. (R)-5,6-Dihydrothymine + NAD+ <=> Thymine + NADH + H+ (R11026, EC 1.3.1.1). Catalysed by dihydropyrimidine dehydrogenase (NAD+) subunit PreT: yeiT; dihydropyrimidine dehydrogenase (NAD+) subunit PreA: yeiA.
3-Oxopropanoate => 3-Hydroxypropanoate. 3-Hydroxypropanoate + NADP+ <=> 3-Oxopropanoate + NADPH + H+ (R09289, EC 1.1.1.-). Catalysed by 3-hydroxy acid dehydrogenase / malonic semialdehyde reductase: ydfG (SCH_1528).
Uracil => UMP. UMP + Diphosphate <=> Uracil + 5-Phospho-alpha-D-ribose 1-diphosphate (R00966, EC 2.4.2.9). Catalysed by uracil phosphoribosyltransferase: upp (SCH_2495).
UMP => Uridine. UMP + H2O <=> Uridine + Orthophosphate (R00963, EC 3.1.3.5, 3.1.3.-). Catalysed by 5'-nucleotidase: nagD (SCH_0702); 5'/3'-nucleotidase: surE (SCH_2859); pyrimidine 5'-nucleotidase: yjjG (SCH_4407); 5'-nucleotidase / UDP-sugar diphosphatase: ushA (SCH_0536).
Uridine => UMP. ATP + Uridine <=> ADP + UMP (R00964, EC 2.7.1.48). Catalysed by uridine kinase: udk (SCH_2124).
UMP => Uracil. UMP + H2O <=> Uracil + D-Ribose 5-phosphate (R12955, EC 3.2.2.10). Catalysed by pyrimidine/purine-5'-nucleotide nucleosidase: ygdH (SCH_2908).
Uridine => UMP. UTP + Uridine <=> UDP + UMP (R00967). Catalysed by uridine kinase: udk.
Uridine => UMP. GTP + Uridine <=> GDP + UMP (R00968, EC 2.7.1.48). Catalysed by uridine kinase: udk.
Uridine => UMP. ITP + Uridine <=> IDP + UMP (R00970). Catalysed by uridine kinase: udk.
Uridine => Uracil. Uridine + H2O <=> Uracil + D-Ribose (R01080, EC 3.2.2.3, 3.2.2.8). Catalysed by pyrimidine-specific ribonucleoside hydrolase: ybeK (SCH_0689); non-specific riboncleoside hydrolase: rihC (SCH_0045).
Uridine <=> Uracil. Uridine + Orthophosphate <=> Uracil + alpha-D-Ribose 1-phosphate (R01876, EC 2.4.2.2, 2.4.2.3). Catalysed by uridine phosphorylase: udp (SCH_3866); purine/pyrimidine-nucleoside phosphorylase: yaiE (SCH_0432).
Uridine => UMP. dGTP + Uridine <=> dGDP + UMP (R01880). Catalysed by uridine kinase: udk.
Uridine => UMP. dTTP + Uridine <=> dTDP + UMP (R02097). Catalysed by uridine kinase: udk.
Uridine => UMP. dCTP + Uridine <=> dCDP + UMP (R02327). Catalysed by uridine kinase: udk.
Uridine => UMP. dUTP + Uridine <=> dUDP + UMP (R02332). Catalysed by uridine kinase: udk.
dUMP => dUDP. ATP + dUMP <=> ADP + dUDP (R02098, EC 2.7.4.9). Catalysed by dTMP kinase: tmk.
dUMP => Deoxyuridine. dUMP + H2O <=> Deoxyuridine + Orthophosphate (R02102, EC 3.1.3.5, 3.1.3.89, 3.1.3.-). Catalysed by 5'-nucleotidase: nagD; 5'/3'-nucleotidase: surE; 5'-deoxynucleotidase: yfbR (SCH_2333); pyrimidine 5'-nucleotidase: yjjG; 5'-nucleotidase / UDP-sugar diphosphatase: ushA.
Deoxyuridine => dUMP. ATP + Deoxyuridine <=> ADP + dUMP (R02099, EC 2.7.1.21). Catalysed by thymidine kinase: tdk (SCH_1745).
Deoxyuridine <=> Uracil. Deoxyuridine + Orthophosphate <=> Uracil + 2-Deoxy-D-ribose 1-phosphate (R02484, EC 2.4.2.3, 2.4.2.4). Catalysed by uridine phosphorylase: udp; thymidine phosphorylase: deoA (SCH_4416).
dTMP => Thymidine. dTMP + H2O <=> Thymidine + Orthophosphate (R01569, EC 3.1.3.5, 3.1.3.89, 3.1.3.-). Catalysed by 5'-nucleotidase: nagD; 5'/3'-nucleotidase: surE; 5'-deoxynucleotidase: yfbR; pyrimidine 5'-nucleotidase: yjjG; 5'-nucleotidase / UDP-sugar diphosphatase: ushA.
Thymidine => dTMP. ATP + Thymidine <=> ADP + dTMP (R01567, EC 2.7.1.21). Catalysed by thymidine kinase: tdk.
dTMP => Thymine. dTMP + H2O <=> Thymine + 2-Deoxy-D-ribose 1-phosphate (R12956, EC 3.2.2.10). Catalysed by pyrimidine/purine-5'-nucleotide nucleosidase: ygdH.
Thymidine <=> Thymine + 2-Deoxy-D-ribose 1-phosphate. Thymidine + Orthophosphate <=> Thymine + 2-Deoxy-D-ribose 1-phosphate (R01570, EC 2.4.2.2, 2.4.2.4). Catalysed by thymidine phosphorylase: deoA; purine/pyrimidine-nucleoside phosphorylase: yaiE.
dTTP => dTMP. dTTP + H2O <=> dTMP + Diphosphate (R11323, EC 3.6.1.9, 3.6.1.-). Catalysed by nucleoside triphosphate diphosphatase: mazG (SCH_2888); nucleoside triphosphate pyrophosphatase: yhdE (SCH_3309).
UTP => UMP. UTP + H2O <=> UMP + Diphosphate (R00662, EC 3.6.1.9, 3.6.1.-). Catalysed by nucleoside triphosphate diphosphatase: mazG; nucleoside triphosphate pyrophosphatase: yhdE; UTP pyrophosphatase: ygjP (SCH_3168).
UTP => dUTP. UTP + Formate <=> dUTP + CO2 + H2O (R11635, EC 1.1.98.6). Catalysed by ribonucleoside-triphosphate reductase (formate): nrdD (SCH_4307).
CTP => CMP. CTP + H2O <=> CMP + Diphosphate (R00515, EC 3.6.1.65, 3.6.1.9, 3.6.1.-). Catalysed by nucleoside triphosphate diphosphatase: mazG; nucleoside triphosphate pyrophosphatase: yhdE; (d)CTP diphosphatase: nudG (SCH_1323).
CMP => Cytosine. CMP + H2O <=> Cytosine + D-Ribose 5-phosphate (R00510, EC 3.2.2.10). Catalysed by pyrimidine/purine-5'-nucleotide nucleosidase: ygdH.
Cytosine => Uracil. Cytosine + H2O <=> Uracil + Ammonia (R00974, EC 3.5.4.1). Catalysed by cytosine/creatinine deaminase: codA (SCH_3272).
Cytosine <=> Cytidine. Cytidine + Orthophosphate <=> Cytosine + alpha-D-Ribose 1-phosphate (R02296, EC 2.4.2.2). Catalysed by purine/pyrimidine-nucleoside phosphorylase: yaiE.
Cytidine => CMP. ATP + Cytidine <=> ADP + CMP (R00513, EC 2.7.1.48). Catalysed by uridine kinase: udk.
CMP => Cytidine. CMP + H2O <=> Cytidine + Orthophosphate (R00511, EC 3.1.3.5, 3.1.3.-). Catalysed by 5'-nucleotidase: nagD; 5'/3'-nucleotidase: surE; pyrimidine 5'-nucleotidase: yjjG; 5'-nucleotidase / UDP-sugar diphosphatase: ushA.
Cytidine => CMP. UTP + Cytidine <=> UDP + CMP (R00516). Catalysed by uridine kinase: udk.
CMP <=> CDP. ATP + CMP <=> ADP + CDP (R00512, EC 2.7.4.25). Catalysed by CMP/dCMP kinase: cmk (SCH_0934).
dCTP => dCMP. dCTP + H2O <=> dCMP + Diphosphate (R01668, EC 3.6.1.65). Catalysed by (d)CTP diphosphatase: nudG.
dCMP => Deoxycytidine. dCMP + H2O <=> Deoxycytidine + Orthophosphate (R01664, EC 3.1.3.5, 3.1.3.89, 3.1.3.-). Catalysed by 5'-nucleotidase: nagD; 5'/3'-nucleotidase: surE; 5'-deoxynucleotidase: yfbR; pyrimidine 5'-nucleotidase: yjjG; 5'-nucleotidase / UDP-sugar diphosphatase: ushA.
dCMP <=> dCDP. ATP + dCMP <=> ADP + dCDP (R01665, EC 2.7.4.25). Catalysed by CMP/dCMP kinase: cmk.
2'-Deoxy-5-hydroxymethylcytidine-5'-diphosphate => 2'-Deoxy-5-hydroxymethylcytidine-5'-triphosphate. 2'-Deoxy-5-hydroxymethylcytidine-5'-diphosphate + ATP <=> 2'-Deoxy-5-hydroxymethylcytidine-5'-triphosphate + ADP (R00139, EC 2.7.4.6). Catalysed by nucleoside-diphosphate kinase: ndk.
Deoxycytidine => Deoxyuridine. Deoxycytidine + H2O <=> Deoxyuridine + Ammonia (R02485, EC 3.5.4.5). Catalysed by cytidine deaminase: cdd (SCH_2200).
dCTP => dUTP. dCTP + H2O <=> dUTP + Ammonia (R02325, EC 3.5.4.13). Catalysed by dCTP deaminase: dcd (SCH_2123).
Cytidine => CMP. GTP + Cytidine <=> GDP + CMP (R00517, EC 2.7.1.48). Catalysed by uridine kinase: udk.
Cytidine => CMP. dATP + Cytidine <=> dADP + CMP (R01548). Catalysed by uridine kinase: udk.
Cytidine => Uridine. Cytidine + H2O <=> Uridine + Ammonia (R01878, EC 3.5.4.5). Catalysed by cytidine deaminase: cdd.
Cytidine => CMP. dGTP + Cytidine <=> dGDP + CMP (R02091). Catalysed by uridine kinase: udk.
Cytidine => Cytosine. Cytidine + H2O <=> Cytosine + D-Ribose (R02137, EC 3.2.2.8). Catalysed by pyrimidine-specific ribonucleoside hydrolase: ybeK; non-specific riboncleoside hydrolase: rihC.
Cytidine => CMP. dCTP + Cytidine <=> dCDP + CMP (R02371). Catalysed by uridine kinase: udk.
Cytidine => CMP. dUTP + Cytidine <=> dUDP + CMP (R02372). Catalysed by uridine kinase: udk.
CTP => dCTP. CTP + Formate <=> dCTP + CO2 + H2O (R11636, EC 1.1.98.6). Catalysed by ribonucleoside-triphosphate reductase (formate): nrdD.
5-Methylcytosine => Thymine. 5-Methylcytosine + H2O <=> Thymine + Ammonia (R01411, EC 3.5.4.1). Catalysed by cytosine/creatinine deaminase: codA.
2',3'-Cyclic UMP => 3'-UMP. 2',3'-Cyclic UMP + H2O <=> 3'-UMP (R03538, EC 3.1.4.16). Catalysed by 2',3'-cyclic-nucleotide 2'-phosphodiesterase / 3'-nucleotidase: cpdB (SCH_4278).
3'-UMP => Uridine. 3'-UMP + H2O <=> Uridine + Orthophosphate (R01877, EC 3.1.3.6). Catalysed by 2',3'-cyclic-nucleotide 2'-phosphodiesterase / 3'-nucleotidase: cpdB; 5'/3'-nucleotidase: surE.
2',3'-Cyclic CMP => 3'-CMP. 2',3'-Cyclic CMP + H2O <=> 3'-CMP (R03929, EC 3.1.4.16). Catalysed by 2',3'-cyclic-nucleotide 2'-phosphodiesterase / 3'-nucleotidase: cpdB.
3'-CMP => Cytidine. 3'-CMP + H2O <=> Cytidine + Orthophosphate (R02370, EC 3.1.3.6). Catalysed by 2',3'-cyclic-nucleotide 2'-phosphodiesterase / 3'-nucleotidase: cpdB; 5'/3'-nucleotidase: surE.

Compounds on the reference map, across all species
UDP; DNA; RNA; CMP; CTP; L-Glutamine; UTP; Urea; beta-Alanine; UMP; Uracil; CDP; 5-Phospho-alpha-D-ribose 1-diphosphate; Carbamoyl phosphate; Thymine; Thymidine; 3-Oxopropanoate; dCMP; Orotate; Uridine; (S)-Dihydroorotate; dTDP; dTMP; dUMP; Cytosine; Malonate; 5,6-Dihydrouracil; N-Carbamoyl-L-aspartate; dCTP; dTTP; dUTP; Cytidine; Deoxyuridine; 2-Deoxy-D-ribose 1-phosphate; dCDP; Barbiturate; Deoxycytidine; 3',5'-Cyclic CMP; 3-Hydroxypropanoate; Orotidine 5'-phosphate; Pseudouridine 5'-phosphate; (R)-3-Amino-2-methylpropanoate; dUDP; 3'-UMP; Carbamate; Pseudouridine; Methylmalonate; 2',3'-Cyclic CMP; 2',3'-Cyclic UMP; 5-Methylcytosine; 3-Ureidopropionate; 5-Hydroxymethyldeoxycytidylate; 5-Methylbarbiturate; 3'-CMP; P1,P4-Bis(5'-uridyl) tetraphosphate; 2'-Deoxy-5-hydroxymethylcytidine-5'-diphosphate; 2'-Deoxy-5-hydroxymethylcytidine-5'-triphosphate; 3-Oxo-3-ureidopropanoate; (Z)-3-Ureidoacrylate peracid; (Z)-3-Peroxyaminoacrylate; Aminoacrylate; Ureidoacrylate; 3-Oxo-3-ureidoisobutyrate; (R)-5,6-Dihydrothymine; (R)-3-Ureidoisobutyrate; 3',5'-Cyclic UMP

Modules complete in this genome
De novo pyrimidine biosynthesis, glutamine (+ PRPP) => UMP (M00051)
Pyrimidine ribonucleotide biosynthesis, UMP => UDP/UTP,CDP/CTP (M00052)
Deoxyribonucleotide biosynthesis, ADP/GDP/CDP/UDP => dATP/dGTP/dCTP/dUTP (M00053)
Pyrimidine deoxyribonucleotide biosynthesis, UDP => dTTP (M00938)

Related pathways
Pentose phosphate pathway; Arginine biosynthesis; Alanine, aspartate and glutamate metabolism; Valine, leucine and isoleucine degradation; beta-Alanine metabolism
